A KEGG organism pathway
Organism: Mycobacteroides immunogenum (Prokaryotes > Bacteria > Actinomycetota > Mycobacteroides) (part 2 of 2)
Projected from a reference pathway through KEGG orthologs, so not all of it need apply to this organism.

## Reaction sequence 14 (genes listed for only part of it)
4) 5-Amino-6-(5'-phospho-D-ribitylamino)uracil => 5-Amino-6-(1-D-ribitylamino)uracil. Reaction R07280. No gene is listed for this step.
5) New starting compound: D-Ribulose 5-phosphate => L-3,4-Dihydroxybutan-2-one 4-phosphate. D-Ribulose 5-phosphate <=> L-3,4-Dihydroxybutan-2-one 4-phosphate + Formate (R07281, EC 4.1.99.12). Catalysed by 3,4-dihydroxy 2-butanone 4-phosphate synthase / GTP cyclohydrolase II: BAB75_15095.
6) 5-Amino-6-(1-D-ribitylamino)uracil + L-3,4-Dihydroxybutan-2-one 4-phosphate => 6,7-Dimethyl-8-(D-ribityl)lumazine. 5-Amino-6-(1-D-ribitylamino)uracil + L-3,4-Dihydroxybutan-2-one 4-phosphate <=> 6,7-Dimethyl-8-(D-ribityl)lumazine + 2 H2O + Orthophosphate (R04457, EC 2.5.1.78). Catalysed by 6,7-dimethyl-8-ribityllumazine synthase: BAB75_15090.
7) 6,7-Dimethyl-8-(D-ribityl)lumazine => Riboflavin. 2 6,7-Dimethyl-8-(D-ribityl)lumazine <=> Riboflavin + 5-Amino-6-(1-D-ribitylamino)uracil (R00066, EC 2.5.1.9). Catalysed by riboflavin synthase: BAB75_15100.
8) Riboflavin => FMN. ATP + Riboflavin <=> ADP + FMN (R00549, EC 2.7.1.26). Catalysed by riboflavin kinase / FMN adenylyltransferase: BAB75_16705.
9) FMN => FAD. ATP + FMN <=> Diphosphate + FAD (R00161, EC 2.7.7.2). Catalysed by riboflavin kinase / FMN adenylyltransferase: BAB75_16705.

## Reaction sequence 15 (genes listed for only part of it)
1) Chorismate <=> Isochorismate. Reaction R01717. No gene is listed for this step.
2) Isochorismate => 2-Succinyl-5-enolpyruvyl-6-hydroxy-3-cyclohexene-1-carboxylate. Isochorismate + 2-Oxoglutarate <=> 2-Succinyl-5-enolpyruvyl-6-hydroxy-3-cyclohexene-1-carboxylate + CO2 (R08165, EC 2.2.1.9). Catalysed by 2-succinyl-5-enolpyruvyl-6-hydroxy-3-cyclohexene-1-carboxylate synthase: BAB75_22445.
3) 2-Succinyl-5-enolpyruvyl-6-hydroxy-3-cyclohexene-1-carboxylate => (1R,6R)-6-Hydroxy-2-succinylcyclohexa-2,4-diene-1-carboxylate. Reaction R08166. No gene is listed for this step.
4) (1R,6R)-6-Hydroxy-2-succinylcyclohexa-2,4-diene-1-carboxylate => 2-Succinylbenzoate. 2-Succinylbenzoate + H2O <=> (1R,6R)-6-Hydroxy-2-succinylcyclohexa-2,4-diene-1-carboxylate (R04031, EC 4.2.1.113). Catalysed by o-succinylbenzoate synthase: BAB75_21560, BAB75_22455.
5) 2-Succinylbenzoate => 2-Succinylbenzoyl-CoA. ATP + 2-Succinylbenzoate + CoA <=> AMP + Diphosphate + 2-Succinylbenzoyl-CoA (R04030, EC 6.2.1.26). Catalysed by o-succinylbenzoate---CoA ligase: BAB75_22535.
6) 2-Succinylbenzoyl-CoA => 1,4-Dihydroxy-2-naphthoyl-CoA. 2-Succinylbenzoyl-CoA <=> 1,4-Dihydroxy-2-naphthoyl-CoA + H2O (R07263, EC 4.1.3.36). Catalysed by naphthoate synthase: BAB75_22500.
7) 1,4-Dihydroxy-2-naphthoyl-CoA => 1,4-Dihydroxy-2-naphthoate. 1,4-Dihydroxy-2-naphthoyl-CoA + H2O <=> 1,4-Dihydroxy-2-naphthoate + CoA (R07262, EC 3.1.2.28). Catalysed by 1,4-dihydroxy-2-naphthoyl-CoA hydrolase: BAB75_13015.
8) 1,4-Dihydroxy-2-naphthoate + all-trans-Polyprenyl diphosphate => Demethylmenaquinol. all-trans-Polyprenyl diphosphate + 1,4-Dihydroxy-2-naphthoate <=> Demethylmenaquinol + Diphosphate + CO2 (R10757, EC 2.5.1.74). Catalysed by 1,4-dihydroxy-2-naphthoate polyprenyltransferase: BAB75_22565.
9) Demethylmenaquinol => Menaquinol. Demethylmenaquinol + S-Adenosyl-L-methionine <=> Menaquinol + S-Adenosyl-L-homocysteine (R09736, EC 2.1.1.163). Catalysed by demethylmenaquinone methyltransferase / 2-methoxy-6-polyprenyl-1,4-benzoquinol methylase: BAB75_22425.

## Reaction sequence 16
1) L-Glutamine => Carbamoyl phosphate. 2 ATP + L-Glutamine + HCO3- + H2O <=> 2 ADP + Orthophosphate + L-Glutamate + Carbamoyl phosphate (R00575, EC 6.3.5.5). Catalysed by carbamoyl-phosphate synthase large subunit: BAB75_15250; carbamoyl-phosphate synthase small subunit: BAB75_15255.
2) Carbamoyl phosphate => N-Carbamoyl-L-aspartate. Carbamoyl phosphate + L-Aspartate <=> Orthophosphate + N-Carbamoyl-L-aspartate (R01397, EC 2.1.3.2). Catalysed by aspartate carbamoyltransferase catalytic subunit: BAB75_15270.
3) N-Carbamoyl-L-aspartate => (S)-Dihydroorotate. (S)-Dihydroorotate + H2O <=> N-Carbamoyl-L-aspartate (R01993, EC 3.5.2.3). Catalysed by dihydroorotase: pyrC (BAB75_15265).
4) (S)-Dihydroorotate => Orotate. (S)-Dihydroorotate + Quinone <=> Orotate + Hydroquinone (R01868, EC 1.3.5.2). Catalysed by dihydroorotate dehydrogenase: BAB75_11280.
5) Orotate + 5-Phospho-alpha-D-ribose 1-diphosphate => Orotidine 5'-phosphate. Orotidine 5'-phosphate + Diphosphate <=> Orotate + 5-Phospho-alpha-D-ribose 1-diphosphate (R01870, EC 2.4.2.10). Catalysed by orotate phosphoribosyltransferase: BAB75_24435.
6) Orotidine 5'-phosphate => UMP. Orotidine 5'-phosphate <=> UMP + CO2 (R00965, EC 4.1.1.23). Catalysed by orotidine-5'-phosphate decarboxylase: BAB75_15245.

## Reaction sequence 17 (genes listed for only part of it)
1) Sulfur-carrier protein => Adenylyl-[sulfur-carrier protein]. Reaction R07459. No gene is listed for this step.
2) Adenylyl-[sulfur-carrier protein] => Thiocarboxy-[sulfur-carrier protein]. Reaction R07461. No gene is listed for this step.
3) New starting compound: Glycine => Iminoglycine. Glycine + Oxygen <=> Iminoglycine + Hydrogen peroxide (R07463, EC 1.4.3.19). Catalysed by glycine oxidase: BAB75_24160.
4) 1-Deoxy-D-xylulose 5-phosphate + Iminoglycine + Thiocarboxy-[sulfur-carrier protein] => 2-[(2R,5Z)-2-Carboxy-4-methylthiazol-5(2H)-ylidene]ethyl phosphate. 1-Deoxy-D-xylulose 5-phosphate + Iminoglycine + Thiocarboxy-[sulfur-carrier protein] <=> 2-[(2R,5Z)-2-Carboxy-4-methylthiazol-5(2H)-ylidene]ethyl phosphate + Sulfur-carrier protein + 2 H2O (R10247, EC 2.8.1.10). Catalysed by thiazole synthase: thiG (BAB75_24150).
5) 2-[(2R,5Z)-2-Carboxy-4-methylthiazol-5(2H)-ylidene]ethyl phosphate => 2-(2-Carboxy-4-methylthiazol-5-yl)ethyl phosphate. Reaction R09977. No gene is listed for this step.
6) New starting compound: Aminoimidazole ribotide => 4-Amino-2-methyl-5-(phosphooxymethyl)pyrimidine. Aminoimidazole ribotide + S-Adenosyl-L-methionine <=> 4-Amino-2-methyl-5-(phosphooxymethyl)pyrimidine + 5'-Deoxyadenosine + L-Methionine + Formate + CO (R03472, EC 4.1.99.17). Catalysed by phosphomethylpyrimidine synthase: BAB75_24045.
7) 4-Amino-2-methyl-5-(phosphooxymethyl)pyrimidine => 4-Amino-5-hydroxymethyl-2-methylpyrimidine diphosphate. ATP + 4-Amino-2-methyl-5-(phosphooxymethyl)pyrimidine <=> ADP + 4-Amino-5-hydroxymethyl-2-methylpyrimidine diphosphate (R04509, EC 2.7.4.7). Catalysed by hydroxymethylpyrimidine/phosphomethylpyrimidine kinase: BAB75_24050.
8) 4-Amino-5-hydroxymethyl-2-methylpyrimidine diphosphate + 2-(2-Carboxy-4-methylthiazol-5-yl)ethyl phosphate => Thiamin monophosphate. 4-Amino-5-hydroxymethyl-2-methylpyrimidine diphosphate + 2-(2-Carboxy-4-methylthiazol-5-yl)ethyl phosphate <=> Thiamin monophosphate + Diphosphate + CO2 (R10712, EC 2.5.1.3). Catalysed by thiamine-phosphate pyrophosphorylase: BAB75_24165.
9) Thiamin monophosphate => Thiamin diphosphate. ATP + Thiamin monophosphate <=> ADP + Thiamin diphosphate (R00617, EC 2.7.4.16). Catalysed by thiamine-monophosphate kinase: BAB75_17535.

## Reaction sequence 18 (genes listed for only part of it)
1) GTP => (8S)-3',8-Cyclo-7,8-dihydroguanosine 5'-triphosphate. GTP + S-Adenosyl-L-methionine + Reduced acceptor <=> (8S)-3',8-Cyclo-7,8-dihydroguanosine 5'-triphosphate + 5'-Deoxyadenosine + L-Methionine + Acceptor (R09394, EC 4.1.99.22). Catalysed by GTP 3',8-cyclase: BAB75_04855.
2) (8S)-3',8-Cyclo-7,8-dihydroguanosine 5'-triphosphate => Precursor Z. (8S)-3',8-Cyclo-7,8-dihydroguanosine 5'-triphosphate + H2O <=> Precursor Z + Diphosphate (R11372, EC 4.6.1.17). Catalysed by cyclic pyranopterin monophosphate synthase: BAB75_04825.
3) Precursor Z => Molybdopterin. Precursor Z + 2 Thiocarboxy-[sulfur-carrier protein] <=> Molybdopterin + 2 Sulfur-carrier protein (R09395, EC 2.8.1.12). Catalysed by molybdopterin synthase catalytic subunit: BAB75_04835.
4) Molybdopterin => Adenylated molybdopterin. Reaction R09726. No gene is listed for this step.
5) Adenylated molybdopterin => Molybdoenzyme molybdenum cofactor. Adenylated molybdopterin + Molybdate <=> Molybdoenzyme molybdenum cofactor + AMP + H2O (R09735, EC 2.10.1.1). Catalysed by molybdopterin molybdotransferase: BAB75_03820, BAB75_05795.

## Reaction sequence 19 (genes listed for only part of it)
1) Tetrahydrofolate => 5,10-Methylenetetrahydrofolate. 5,10-Methylenetetrahydrofolate + Glycine + H2O <=> Tetrahydrofolate + L-Serine (R00945, EC 2.1.2.1). Catalysed by glycine hydroxymethyltransferase: BAB75_06720.
2) 5,10-Methylenetetrahydrofolate <=> 5,10-Methenyltetrahydrofolate. 5,10-Methylenetetrahydrofolate + NADP+ <=> 5,10-Methenyltetrahydrofolate + NADPH (R01220, EC 1.5.1.5). Catalysed by methylenetetrahydrofolate dehydrogenase (NADP+) / methenyltetrahydrofolate cyclohydrolase: BAB75_21090.
3) 5,10-Methenyltetrahydrofolate <=> 10-Formyltetrahydrofolate. 5,10-Methenyltetrahydrofolate + H2O <=> 10-Formyltetrahydrofolate + H+ (R01655, EC 3.5.4.9). Catalysed by methylenetetrahydrofolate dehydrogenase (NADP+) / methenyltetrahydrofolate cyclohydrolase: BAB75_21090.
4) 10-Formyltetrahydrofolate => Tetrahydrofolate. Reaction R00943. No gene is listed for this step.

## Further reactions
- Cobalt-sirohydrochlorin => Cobalt-factor III. Cobalt-sirohydrochlorin + S-Adenosyl-L-methionine <=> Cobalt-factor III + S-Adenosyl-L-homocysteine (R05808, EC 2.1.1.151). Catalysed by precorrin-2 C20-methyltransferase / precorrin-3B C17-methyltransferase: BAB75_11775.
- Cobalt-precorrin 4 => Cobalt-precorrin 5A. Cobalt-precorrin 4 + S-Adenosyl-L-methionine <=> Cobalt-precorrin 5A + S-Adenosyl-L-homocysteine (R05810, EC 2.1.1.271). Catalysed by precorrin-4/cobalt-precorrin-4 C11-methyltransferase: BAB75_11765.
- Cobalt-precorrin 6 => Cobalt-dihydro-precorrin 6. Cobalt-precorrin 6 + NADH + H+ <=> Cobalt-dihydro-precorrin 6 + NAD+ (R05812, EC 1.3.1.106). Catalysed by precorrin-6A/cobalt-precorrin-6A reductase: BAB75_11770.
- Cobalt-dihydro-precorrin 6 => Cobalt-precorrin 7. Cobalt-dihydro-precorrin 6 + S-Adenosyl-L-methionine <=> Cobalt-precorrin 7 + S-Adenosyl-L-homocysteine + CO2 (R07774, EC 2.1.1.196). Catalysed by precorrin-6B C5,15-methyltransferase / cobalt-precorrin-6B C5,C15-methyltransferase: BAB75_11760.
- Cobalt-precorrin 7 => Cobalt-precorrin 8. Cobalt-precorrin 7 + S-Adenosyl-L-methionine <=> Cobalt-precorrin 8 + S-Adenosyl-L-homocysteine (R07775, EC 2.1.1.289). Catalysed by precorrin-6B C5,15-methyltransferase / cobalt-precorrin-6B C5,C15-methyltransferase: BAB75_11760.
- Cobalt-precorrin 8 <=> Cobyrinate (R05814, EC 5.4.99.60). Catalysed by precorrin-8X/cobalt-precorrin-8 methylmutase: BAB75_11780.
- Cobyrinate => Cob(II)yrinate a,c diamide. Cobyrinate + 2 L-Glutamine + 2 ATP + 2 H2O <=> Cob(II)yrinate a,c diamide + 2 L-Glutamate + 2 ADP + 2 Orthophosphate (R05815, EC 6.3.5.11). Catalysed by cobyrinic acid a,c-diamide synthase: BAB75_16915.
- Malonyl-[acp] methyl ester => 3-Ketoglutaryl-[acp] methyl ester. Malonyl-[acp] methyl ester + Malonyl-[acyl-carrier protein] <=> 3-Ketoglutaryl-[acp] methyl ester + CO2 + Acyl-carrier protein (R10115, EC 2.3.1.179). Catalysed by 3-oxoacyl-[acyl-carrier-protein] synthase II: BAB75_07560, BAB75_07570.
- 3-Ketoglutaryl-[acp] methyl ester => 3-Hydroxyglutaryl-[acp] methyl ester. 3-Ketoglutaryl-[acp] methyl ester + NADPH + H+ <=> 3-Hydroxyglutaryl-[acp] methyl ester + NADP+ (R10116, EC 1.1.1.100). Catalysed by 3-oxoacyl-[acyl-carrier protein] reductase: BAB75_04650, BAB75_05110, BAB75_07580, BAB75_08430, BAB75_25205.
- Glutaryl-[acp] methyl ester => 3-Ketopimeloyl-[acp] methyl ester. Glutaryl-[acp] methyl ester + Malonyl-[acyl-carrier protein] <=> 3-Ketopimeloyl-[acp] methyl ester + CO2 + Acyl-carrier protein (R10119, EC 2.3.1.179). Catalysed by 3-oxoacyl-[acyl-carrier-protein] synthase II: BAB75_07560, BAB75_07570.
- 3-Ketopimeloyl-[acp] methyl ester => 3-Hydroxypimeloyl-[acp] methyl ester. 3-Ketopimeloyl-[acp] methyl ester + NADPH + H+ <=> 3-Hydroxypimeloyl-[acp] methyl ester + NADP+ (R10120, EC 1.1.1.100). Catalysed by 3-oxoacyl-[acyl-carrier protein] reductase: BAB75_04650, BAB75_05110, BAB75_07580, BAB75_08430, BAB75_25205.
- 4-Hydroxy-3-polyprenylbenzoate => 2-Polyprenylphenol. 2-Polyprenylphenol + CO2 <=> 4-Hydroxy-3-polyprenylbenzoate (R04985, EC 4.1.1.98). Catalysed by flavin prenyltransferase: BAB75_13910, BAB75_13985, BAB75_20615.
- 2-Methoxy-6-all-trans-polyprenyl-1,4-benzoquinol => 5-Methoxy-2-methyl-3-(all-trans-polyprenyl)benzene-1,4-diol. S-Adenosyl-L-methionine + 2-Methoxy-6-all-trans-polyprenyl-1,4-benzoquinol <=> S-Adenosyl-L-homocysteine + 5-Methoxy-2-methyl-3-(all-trans-polyprenyl)benzene-1,4-diol (R09737, EC 2.1.1.201). Catalysed by demethylmenaquinone methyltransferase / 2-methoxy-6-polyprenyl-1,4-benzoquinol methylase: BAB75_22425.
- D-Fructose 6-phosphate => D-Mannose 6-phosphate. D-Mannose 6-phosphate <=> D-Fructose 6-phosphate (R00772, EC 5.3.1.8). Catalysed by mannose-6-phosphate isomerase: BAB75_20485.
- D-Mannose 1-phosphate => GDP-mannose. GTP + D-Mannose 1-phosphate <=> Diphosphate + GDP-mannose (R00885, EC 2.7.7.13). Catalysed by mannose-1-phosphate guanylyltransferase: BAB75_20535.
- D-Glucose 1-phosphate => UDP-glucose. UTP + D-Glucose 1-phosphate <=> Diphosphate + UDP-glucose (R00289, EC 2.7.7.9). Catalysed by UTP--glucose-1-phosphate uridylyltransferase: BAB75_05790.
- UDP-glucose => UDP-glucuronate. UDP-glucose + H2O + 2 NAD+ <=> UDP-glucuronate + 2 NADH + 2 H+ (R00286, EC 1.1.1.22). Catalysed by UDPglucose 6-dehydrogenase: BAB75_24595.
- 2-Oxo-3-hydroxy-4-phosphobutanoate <=> O-Phospho-4-hydroxy-L-threonine. O-Phospho-4-hydroxy-L-threonine + 2-Oxoglutarate <=> 2-Oxo-3-hydroxy-4-phosphobutanoate + L-Glutamate (R05085, EC 2.6.1.52). Catalysed by phosphoserine aminotransferase: BAB75_04995.
- Pyridoxine phosphate => Pyridoxal phosphate. Pyridoxine phosphate + Oxygen <=> Hydrogen peroxide + Pyridoxal phosphate (R00278, EC 1.4.3.5). Catalysed by pyridoxamine 5'-phosphate oxidase: BAB75_05020, BAB75_21860.
- Thiamin monophosphate => Thiamine. Thiamin monophosphate + H2O <=> Thiamine + Orthophosphate (R02135, EC 3.1.3.1). Catalysed by alkaline phosphatase: BAB75_00725.
- (2S)-2-Phospholactate => (2S)-Lactyl-2-diphospho-5'-guanosine. (2S)-2-Phospholactate + GTP <=> (2S)-Lactyl-2-diphospho-5'-guanosine + Diphosphate (R09397, EC 2.7.7.68). Catalysed by 2-phospho-L-lactate/phosphoenolpyruvate guanylyltransferase: BAB75_17560.
- (2S)-Lactyl-2-diphospho-5'-guanosine + 7,8-Didemethyl-8-hydroxy-5-deazariboflavin => Coenzyme F420-0. 7,8-Didemethyl-8-hydroxy-5-deazariboflavin + (2S)-Lactyl-2-diphospho-5'-guanosine <=> Coenzyme F420-0 + GMP (R09398, EC 2.7.8.28). Catalysed by LPPG:FO 2-phospho-L-lactate transferase: BAB75_20515.
- 3-Aminopropanal => beta-Alanine. 3-Aminopropanal + NAD+ + H2O <=> beta-Alanine + NADH + H+ (R00904, EC 1.2.1.3). Catalysed by aldehyde dehydrogenase (NAD+): BAB75_06635, BAB75_12775, BAB75_20785, BAB75_21615, BAB75_25370, BAB75_25980.
- 8-Amino-7-(carboxyamino)nonanoate => Dethiobiotin. 8-Amino-7-(carboxyamino)nonanoate + ATP <=> Dethiobiotin + ADP + Orthophosphate (R12934, EC 6.3.3.3). Catalysed by dethiobiotin synthetase: BAB75_14555.
- L-Glutamate => gamma-L-Glutamyl-L-cysteine. ATP + L-Glutamate + L-Cysteine <=> ADP + Orthophosphate + gamma-L-Glutamyl-L-cysteine (R00894, EC 6.3.2.2). Catalysed by glutamate---cysteine ligase: BAB75_02365.
- D-Ribose 5-phosphate + D-Glyceraldehyde 3-phosphate + L-Glutamine => Pyridoxal phosphate. D-Ribose 5-phosphate + D-Glyceraldehyde 3-phosphate + L-Glutamine <=> Pyridoxal phosphate + L-Glutamate + 3 H2O + Orthophosphate (R10089, EC 4.3.3.6). Catalysed by pyridoxal 5'-phosphate synthase pdxS subunit: BAB75_15630; pyridoxal 5'-phosphate synthase pdxT subunit: BAB75_15620.
- Chorismate => 4-Amino-4-deoxychorismate. Chorismate + L-Glutamine <=> 4-Amino-4-deoxychorismate + L-Glutamate (R01716, EC 2.6.1.85). Catalysed by para-aminobenzoate synthetase component II: BAB75_00310; para-aminobenzoate synthetase component I: BAB75_05970; para-aminobenzoate synthetase: BAB75_16520.
- 4-Amino-4-deoxychorismate => 4-Aminobenzoate. 4-Amino-4-deoxychorismate <=> 4-Aminobenzoate + Pyruvate (R05553, EC 4.1.3.38). Catalysed by 4-amino-4-deoxychorismate lyase: BAB75_04325.
- Phylloquinone => Phylloquinol. Phylloquinone + NADH + H+ <=> Phylloquinol + NAD+ (R03816, EC 1.6.5.2). Catalysed by NAD(P)H dehydrogenase (quinone): BAB75_13725.
- Heme => Heme O. Heme + H2O + trans,trans-Farnesyl diphosphate <=> Heme O + Diphosphate (R07411, EC 2.5.1.141). Catalysed by heme o synthase: BAB75_14930.
- Heme O => Heme A. Heme O + H2O + 2 Acceptor <=> Heme A + 2 Reduced acceptor (R07412, EC 1.17.99.9). Catalysed by heme a synthase: BAB75_14900.
- GTP => 7,8-Dihydroneopterin 3'-triphosphate. GTP + H2O <=> 7,8-Dihydroneopterin 3'-triphosphate + Formate (R00424, EC 3.5.4.16). Catalysed by GTP cyclohydrolase IA: BAB75_03270.
- 4-Methyl-5-(2-phosphooxyethyl)thiazole + 4-Amino-5-hydroxymethyl-2-methylpyrimidine diphosphate => Thiamin monophosphate. 4-Amino-5-hydroxymethyl-2-methylpyrimidine diphosphate + 4-Methyl-5-(2-phosphooxyethyl)thiazole <=> Diphosphate + Thiamin monophosphate (R03223, EC 2.5.1.3). Catalysed by thiamine-phosphate pyrophosphorylase: BAB75_24165.
- Menaquinone => Menaquinol. Menaquinone + H+ + NADH <=> Menaquinol + NAD+ (R02964, EC 1.6.5.2). Catalysed by NAD(P)H dehydrogenase (quinone): BAB75_13725.
- NAD+ => NADP+. ATP + NAD+ <=> ADP + NADP+ (R00104, EC 2.7.1.23). Catalysed by NAD+ kinase: BAB75_12585.
- Dihydrofolate <=> Folate. Dihydrofolate + NAD+ <=> Folate + NADH + H+ (R02235, EC 1.5.1.3). Catalysed by dihydrofolate reductase: BAB75_16620.
- Folate => Tetrahydrofolate. Tetrahydrofolate + 2 NAD+ <=> Folate + 2 NADH + 2 H+ (R00937, EC 1.5.1.3). Catalysed by dihydrofolate reductase: BAB75_16620.
- Tetrahydrofolate <=> THF-L-glutamate. ATP + Tetrahydrofolate + L-Glutamate <=> ADP + Orthophosphate + THF-L-glutamate (R00942, EC 6.3.2.17). Catalysed by dihydrofolate synthase / folylpolyglutamate synthase: BAB75_08710.
- Folate => Tetrahydrofolate. Tetrahydrofolate + 2 NADP+ <=> Folate + 2 NADPH + 2 H+ (R00940, EC 1.5.1.3). Catalysed by dihydrofolate reductase: BAB75_16620.
- Dihydrofolate <=> Folate. Dihydrofolate + NADP+ <=> Folate + NADPH + H+ (R02236, EC 1.5.1.3). Catalysed by dihydrofolate reductase: BAB75_16620.
- 4-Amino-5-hydroxymethyl-2-methylpyrimidine => 4-Amino-2-methyl-5-(phosphooxymethyl)pyrimidine. ATP + 4-Amino-5-hydroxymethyl-2-methylpyrimidine <=> ADP + 4-Amino-2-methyl-5-(phosphooxymethyl)pyrimidine (R03471, EC 2.7.1.49). Catalysed by hydroxymethylpyrimidine/phosphomethylpyrimidine kinase: BAB75_24050.
- Enzyme N6-(dihydrolipoyl)lysine <=> Enzyme N6-(lipoyl)lysine. Enzyme N6-(dihydrolipoyl)lysine + NAD+ <=> Enzyme N6-(lipoyl)lysine + NADH + H+ (R07618, EC 1.8.1.4). Catalysed by dihydrolipoyl dehydrogenase: BAB75_23650.
- L-Methionine => S-Adenosyl-L-methionine. Orthophosphate + Diphosphate + S-Adenosyl-L-methionine <=> ATP + L-Methionine + H2O (R00177, EC 2.5.1.6). Catalysed by S-adenosylmethionine synthetase: BAB75_15215.
- Nicotinamide => Nicotinate. Nicotinamide + H2O <=> Nicotinate + Ammonia (R01268, EC 3.5.1.19). Catalysed by nicotinamidase/pyrazinamidase: BAB75_07955.
- Nicotinate => Nicotinate D-ribonucleotide. Nicotinate D-ribonucleotide + Diphosphate + ADP + Orthophosphate <=> Nicotinate + 5-Phospho-alpha-D-ribose 1-diphosphate + ATP + H2O + H+ (R01724, EC 6.3.4.21). Catalysed by nicotinate phosphoribosyltransferase: BAB75_07965.
- Cob(I)alamin => Cobamide coenzyme. ATP + Cob(I)alamin <=> Triphosphate + Cobamide coenzyme (R01492, EC 2.5.1.17). Catalysed by cob(I)alamin adenosyltransferase: BAB75_07860; cob(I)alamin adenosyltransferase: BAB75_16920.
- L-Cysteine => [Enzyme]-S-sulfanylcysteine. [Enzyme]-cysteine + L-Cysteine <=> [Enzyme]-S-sulfanylcysteine + L-Alanine (R07460, EC 2.8.1.7). Catalysed by cysteine desulfurase: BAB75_17890, BAB75_26300.
- Reduced FMN => Dimethylbenzimidazole. Reduced FMN + Oxygen <=> Dimethylbenzimidazole + D-Erythrose 4-phosphate + H2O (R09083, EC 1.13.11.79). Catalysed by 5,6-dimethylbenzimidazole synthase: BAB75_17860.
- 7,8-Dihydrobiopterin => Tetrahydrobiopterin. Tetrahydrobiopterin + NADP+ <=> 7,8-Dihydrobiopterin + NADPH + H+ (R11765, EC 1.5.1.3). Catalysed by dihydrofolate reductase: BAB75_16620.
- THF-polyglutamate <=> THF-polyglutamate. ATP + THF-polyglutamate(n) + L-Glutamate <=> ADP + Orthophosphate + THF-polyglutamate(n+1) (R04241, EC 6.3.2.17). Catalysed by dihydrofolate synthase / folylpolyglutamate synthase: BAB75_08710.

Name of this pathway: Biosynthesis of cofactors - Mycobacteroides immunogenum
KEGG pathway miz01240

## Modules complete in this genome
- Tetrahydrofolate biosynthesis, GTP => THF (M00126)
- Adenine ribonucleotide biosynthesis, IMP => ADP,ATP (M00049)
- Pyrimidine ribonucleotide biosynthesis, UMP => UDP/UTP,CDP/CTP (M00052)
- NAD biosynthesis, aspartate => quinolinate => NAD (M00115)
- Pantothenate biosynthesis, valine/L-aspartate => pantothenate (M00119)
- Coenzyme A biosynthesis, pantothenate => CoA (M00120)
- Cobalamin biosynthesis, cobyrinate a,c-diamide => cobalamin (M00122)
- Biotin biosynthesis, pimeloyl-ACP/CoA => biotin (M00123)
- Siroheme biosynthesis, glutamyl-tRNA => siroheme (M00846)
- Lipoic acid biosynthesis, plants and bacteria, octanoyl-ACP => dihydrolipoyl-E2/H (M00881)
- Heme biosynthesis, bacteria, glutamyl-tRNA => coproporphyrin III => heme (M00926)
- Pyridoxal phosphate biosynthesis, R5P + glyceraldehyde-3P + glutamine => pyridoxal-P (M00916)
